AGORA2 Helicobacter pylori 98 10: ROS detoxification
Organism: Helicobacter pylori 98 10
3 reactions and 7 genes.
Reactions are grouped by the subsystem they have in other AGORA2 strains.

1. Superoxide Dismutase, EC 1.15.1.1
   2 proton + 2 superoxide => Hydrogen peroxide + O2  (cytoplasm)
   Genes: HP9810_RS07360

2. hydrogen peroxide reductase (thioredoxin), EC 1.11.1.7
   Hydrogen peroxide + Reduced thioredoxin => 2 Water + Oxidized thioredoxin  (cytoplasm)
   Genes: HP9810_RS06470 or HP9810_RS05400

3. Hydrogen-Peroxide:Hydrogen-Peroxide Oxidoreductase Ec:1.11.1.6
   2 Hydrogen peroxide => 2 Water + O2  (cytoplasm)
   Genes: WP_000247401.1 or WP_000719547.1 or HP9810_RS08180 or HP9810_RS09370 or WP_000719547.1 or WP_000247401.1 or HP9810_RS09370 or HP9810_RS08180

Genes: HP9810_RS07360, HP9810_RS06470, HP9810_RS05400, WP_000247401.1, WP_000719547.1, HP9810_RS08180, HP9810_RS09370